Thiamine metabolism in Gardnerella vaginalis
Subsystem of 2702.327 (emmamglass/bacterialvaginosis_interactions), a genome-scale metabolic model of Gardnerella vaginalis. It holds 7 reactions and 6 genes.
The model file names no subsystems; reactions are grouped by the subsystem or pathway that their identifiers have in BiGG, VMH, KEGG or MetaCyc, so a group may be only a fragment of its pathway.
The model names genes by KEGG entries, such as gvg:HMPREF0421_20209. These are probably homologs, not this organism's own genes.

1. Hydroxymethylpyrimidine Kinase (Phosphorylating), EC 2.7.1.49
   Toxopyrimidine + ATP <=> ADP + H+ + 4-Amino-5-phosphomethyl-2-methylpyrimidine  (cytosol)
   Genes: gvg:HMPREF0421_20209

2. Hydroxymethylpyrimidine Phosphokinase, EC 2.7.4.7
   4-Amino-5-phosphomethyl-2-methylpyrimidine + ATP <=> 4-Amino-2-methyl-5-diphosphomethylpyrimidine + ADP  (cytosol)
   Genes: gvg:HMPREF0421_20209

3. Hydroxyethylthiazole Kinase, EC 2.7.1.50
   4-Methyl-5--2-hydroxyethyl-thiazole + ATP <=> 4-Methyl-5--2-phosphoethyl-thiazole + ADP + H+  (cytosol)
   Genes: gvh:HMPREF9231_0090 or gvh:HMPREF9231_0999

4. glycine oxidase, EC 1.4.3.19
   Glycine => Iminoglycine + 2 H+  (cytosol)
   Genes: gvg:HMPREF0421_20253

5. Rxnqt-4191.D, EC 3.1.3.-, 3.1.3.100, 3.1.3.2
   Thiamine phosphate + H2O => Thiamin + Phosphate + H+  (cytosol)
   Genes: psuu:Psuf_007680

6. Thiamine Pyrophosphokinase, EC 2.7.6.2
   ATP + Thiamin <=> AMP + TPP + H+  (cytosol)
   Genes: gvg:HMPREF0421_21167

7. Thiamin Diphosphate Phosphohydrolase, EC 3.6.1.15
   TPP + H2O <=> Phosphate + H+ + Thiamine phosphate  (cytosol)
   Genes: psuu:Psuf_007680